Pathway: Cyanoamino acid metabolism - Bacillus velezensis CAU B946
KEGG pathway baq00460
Organism: Bacillus velezensis CAU B946 (Prokaryotes > Bacteria > Bacilli > Bacillus)
The steps and any description are KEGG's general ones. This genome's genes are matched to them by orthology.
Class: Metabolism > Metabolism of other amino acids

Reactions:
- L-Asparagine => L-Aspartate. L-Asparagine + H2O <=> L-Aspartate + Ammonia (R00485, EC 3.5.1.1). Catalysed by L-asparaginase: ansB1 (BACAU_0241), ansA (BACAU_2181).
- 3-Cyano-L-alanine => gamma-Glutamyl-beta-cyanoalanine. 3-Cyano-L-alanine + L-Glutamate <=> gamma-Glutamyl-beta-cyanoalanine + H2O (R03970, EC 2.3.2.2). Catalysed by gamma-glutamyltranspeptidase / glutathione hydrolase: ggt (BACAU_1859), ywrD (BACAU_3356).
- 3-Aminopropiononitrile => gamma-Glutamyl-beta-aminopropiononitrile. 3-Aminopropiononitrile + L-Glutamate <=> gamma-Glutamyl-beta-aminopropiononitrile + H2O (R03971, EC 2.3.2.2). Catalysed by gamma-glutamyltranspeptidase / glutathione hydrolase: ggt, ywrD.
- Glycine <=> L-Serine. 5,10-Methylenetetrahydrofolate + Glycine + H2O <=> Tetrahydrofolate + L-Serine (R00945, EC 2.1.2.1). Catalysed by glycine hydroxymethyltransferase: glyA (BACAU_3440).
